Pathway: ABC transporters - Chlamydia muridarum Nigg 2 MCR
KEGG pathway cmn02010
Organism: Chlamydia muridarum Nigg 2 MCR (Prokaryotes > Bacteria > Chlamydiota > Chlamydia)
The steps and any description are KEGG's general ones. This genome's genes are matched to them by orthology.
Class: Environmental Information Processing > Membrane transport

The ATP-binding cassette (ABC) transporters form one of the largest known protein families, and are widespread in bacteria, archaea, and eukaryotes. They couple ATP hydrolysis to active transport of a wide variety of substrates such as ions, sugars, lipids, sterols, peptides, proteins, and drugs. The structure of a prokaryotic ABC transporter usually consists of three components; typically two integral membrane proteins each having six transmembrane segments, two peripheral proteins that bind and hydrolyze ATP, and a periplasmic (or lipoprotein) substrate-binding protein. Many of the genes for the three components form operons as in fact observed in many bacterial and archaeal genomes. On the other hand, in a typical eukaryotic ABC transporter, the membrane spanning protein and the ATP-binding protein are fused, forming a multi-domain protein with the membrane-spanning domain (MSD) and the nucleotide-binding domain (NBD).

Interactions and regulation (reference wiring, genes placed by orthology)
L-Arginine is linked to BB17_03520 [artJ] (relation type not given).
Lipoprotein is linked to the complex of BB17_02270 [lolD] + BB17_02265 [lolC_E_F] (relation type not given).
L-Arginine/L-Lysine/L-Histidine is linked to the complex of BB17_02135 [artQ] + BB17_02140 [artR] (relation type not given).
Lipopolysaccharide is linked to the complex of BB17_00125 [lptB] + BB17_01220 [lptG] + BB17_01225 [lptF] (relation type not given).
Oligopeptide is linked to the complex of BB17_02525 [oppF] + BB17_02530 [oppD] + BB17_02520 [oppC] + BB17_02515 [oppB] + BB17_02510 [oppA] (relation type not given).
Zinc cation is linked to the complex of BB17_03710 [znuC] + BB17_03715 [znuB] + BB17_03705 [znuA] (relation type not given).
Zinc cation/Manganese/Fe2+ is linked to the complex of BB17_01830 [troB] + BB17_01840 [troD] + BB17_01835 [troC] + BB17_01825 [troA] (relation type not given).
Biotin is linked to BB17_03405 [bioY] (relation type not given).
Biotin is linked to BB17_03405 [bioY] (relation type not given).

Genes
BB17_03520: ABC transporter substrate-binding protein [K09996]
BB17_02135: ABC transporter permease [K17077]
BB17_02140: amino acid ABC transporter ATP-binding protein [K23060; EC 7.4.2.1]
BB17_02510: peptide ABC transporter substrate-binding protein [K15580]
BB17_02515: peptide permease [K15581]
BB17_02520: peptide permease [K15582]
BB17_02530: peptide ABC transporter ATP-binding protein [K15583]
BB17_02525: peptide ABC transporter ATP-binding protein [K10823]
BB17_03705: metal ABC transporter substrate-binding protein [K09815]
BB17_03715: metal ABC transporter permease [K09816]
BB17_03710: metal ABC transporter ATP-binding protein [K09817; EC 7.2.2.20]
BB17_01825: hypothetical protein [K11707]
BB17_01835: iron ABC transporter [K11708]
BB17_01840: iron ABC transporter [K11709]
BB17_01830: manganese ABC transporter ATP-binding protein [K11710; EC 7.2.2.5]
BB17_03405: biotin biosynthesis protein BioY [K03523]
BB17_02265: ABC transporter permease [K09808]
BB17_02270: ABC transporter ATP-binding protein [K09810; EC 7.6.2.-]
BB17_01225: permease [K07091]
BB17_01220: permease [K11720]
BB17_00125: ABC transporter ATP-binding protein [K06861; EC 7.5.2.5]
